One subsystem of Gut microbiome atlas model msp_0763, a genome-scale metabolic model of Oscillibacter sp. ER4 / Firmicutes bacterium CAG:129 59 24 (metagenomic species pangenome msp_0763): 9 reactions.
The model file names no subsystems; reactions are grouped by the subsystem or pathway that their identifiers have in BiGG, VMH, KEGG or MetaCyc, so a group may be only a fragment of its pathway.

1. L-Tyrosine:2-oxoglutarate aminotransferase, EC 2.6.1.1, 2.6.1.1, 2.6.1.9, 2.6.1.5, 2.6.1.57, 2.6.1.9
   2-Oxoglutarate + L-Tyrosine ⇌ L-Glutamate + p-hydroxyphenylpyruvate  (cytosol)

2. Chorismate hydroxymutase, EC 5.4.4.2, 5.4.99.6
   Chorismate ⇌ Isochorismate  (cytosol)

3. O-Succinylbenzoate:CoA ligase (AMP-forming), EC 6.2.1.26
   ATP + CoA + H+ + Succinylbenzoate → PPi + AMP + Succinylbenzoyl-CoA  (cytosol)

4. 2-octaprenyl-6-hydroxyphenol methylase, EC 2.1.1.64
   S-Adenosyl-L-methionine + 2-Octaprenyl-6-hydroxyphenol → S-Adenosyl-homocysteine + H+ + 2-Octaprenyl-6-methoxyphenol  (cytosol)

5. 3-demethylubiquinone-9 3-o-methyltransferase, EC 2.1.1.64
   S-Adenosyl-L-methionine + 2-Octaprenyl-3-methyl-5-hydroxy-6-methoxy-1,4-benzoquinone ⇌ S-Adenosyl-homocysteine + Ubiquinone-8  (cytosol)

6. S-adenosyl-L-methionine:3-polyprenylcatechol 1-O-methyltransferase, EC 2.1.1.-
   S-Adenosyl-L-methionine + 3-Polyprenylcatechol ⇌ S-Adenosyl-homocysteine + 2-Polyprenyl-6-methoxyphenol  (cytosol)

7. rxn03397, EC 2.1.1.-
   S-Adenosyl-L-methionine + 2-Octaprenyl-6-methoxy-1,4-benzoquinone → S-Adenosyl-homocysteine + H+ + 2-Octaprenyl-3-methyl-6-methoxy-1,4-benzoquinone  (cytosol)

8. rxn04674, EC 2.1.1.-
   S-Adenosyl-L-methionine + Demethylphylloquinone → S-Adenosyl-homocysteine + H+ + Vitamin K1  (cytosol)

9. s-adenosylmethione:2-demethylmenaquinol methyltransferase, EC 2.1.1.-
   S-Adenosyl-L-methionine + H+ + 2dmmq7 → S-Adenosyl-homocysteine + mql7  (cytosol)

Subsystem: Ubiquinone and other terpenoid-quinone biosynthesis